One subsystem of filtered-Reactions.tbl (DriesClose/Validation-PaRMMoSaHN), a genome-scale metabolic model of an organism or community that the file does not name: 17 reactions and 5 genes.

reaction | equation | compartment | EC | gene rule | PMID
Ethanol:NAD+ oxidoreductase | NAD + Ethanol ⇌ H+ + NADH + Acetaldehyde | cytosol | 1.1.1.1 | KDHFCO_12640 | -
Glycerol:NAD+ oxidoreductase | NAD + Glycerol ⇌ H+ + NADH + D-Glyceraldehyde | cytosol | 1.1.1.1 | KDHFCO_01455 or KDHFCO_01865 or KDHFCO_06540 or KDHFCO_10675 or KDHFCO_12640 | -
Retinol:NAD+ oxidoreductase | NAD + Retinol ⇌ H+ + NADH + Retinal | cytosol | 1.1.1.1 | KDHFCO_12640 | -
Propane-1,3-diol:NAD+ 1-oxidoreductase | H+ + NADH + Propanal ⇌ NAD + Optal | cytosol | 1.1.1.1 | KDHFCO_12640 | -
Phenylethylalcohol:NAD+ oxidoreductase | NAD + 2-phenylethanol ⇌ H+ + NADH + alpha-Tolualdehyde | cytosol | 1.1.1.1 | KDHFCO_12640 | -
4-Hydroxyphenylethanol:NAD+ oxidoreductase | NAD + Tyrosol ⇌ H+ + NADH + 4-Hydroxyphenylacetaldehyde | cytosol | 1.1.1.1 | KDHFCO_12640 | -
rxn03282 | NAD + 5beta-Cholestane-3alpha,7alpha,26-triol ⇌ H+ + NADH + 3alpha,7alpha-Dihydroxy-5beta-cholestan-26-al | cytosol | 1.1.1.1 | KDHFCO_12640 | -
3,4-Dihydroxyphenylethyleneglycol:NAD+ oxidoreductase | NAD + 3,4-Dihydroxyphenylethyleneglycol ⇌ H+ + NADH + 3,4-Dihydroxymandelaldehyde | cytosol | 1.1.1.1 | KDHFCO_12640 | -
3-Methylbutanol:NAD(P) oxidoreductase | NAD + Isoamyl alcohol ⇌ H+ + NADH + 3-Methylbutanal | cytosol | 1.1.1.1 | KDHFCO_12640 | -
1-hydroxymethylnaphthalene:NAD+ oxidoreductase | NAD + 1-Naphthalenemethanol ⇌ H+ + NADH + 1-Naphthaldehyde | cytosol | 1.1.1.1 | KDHFCO_12640 | -
(2-naphthyl)methanol:NAD+ oxidoreductase | NAD + (2-Naphthyl)methanol ⇌ H+ + NADH + 2-Naphthaldehyde | cytosol | 1.1.1.1 | KDHFCO_12640 | -
Trichloroethanol:NAD+ oxidoreductase | H+ + NADH + Chloral hydrate → H2O + NAD + Trichloroethanol | cytosol | 1.1.1.1 | KDHFCO_12640 | -
alcophosphamide:NAD+ oxidoreductase | H+ + NADH + Aldophosphamide ⇌ NAD + Alcophosphamide | cytosol | 1.1.1.1 | KDHFCO_12640 | -
2-phenyl-1,3-propanediol monocarbamate:NAD+ oxidoreductase | NAD + 2-Phenyl-1,3-propanediol monocarbamate ⇌ H+ + NADH + 3-Carbamoyl-2-phenylpropionaldehyde | cytosol | 1.1.1.1 | KDHFCO_12640 | -
4-hydroxy-5-phenyltetrahydro-1,3-oxazin-2-one:NAD+ oxidoreductase | NAD + 4-Hydroxy-5-phenyltetrahydro-1,3-oxazin-2-one ⇌ H+ + NADH + 5-Phenyl-1,3-oxazinane-2,4-dione | cytosol | 1.1.1.1 | KDHFCO_12640 | -
trans-3-Chloro-2-propene-1-ol:NAD+ oxidoreductase | NAD + trans-3-Chloro-2-propene-1-ol ⇌ H+ + NADH + 3-Chloroallyl aldehyde | cytosol | 1.1.1.1 | KDHFCO_12640 | -
cis-3-Chloro-2-propene-1-ol:NAD+ oxidoreductase | NAD + cis-3-Chloro-2-propene-1-ol ⇌ H+ + NADH + cis-3-Chloroallyl aldehyde | cytosol | 1.1.1.1 | KDHFCO_12640 | -

Genes: KDHFCO_12640, KDHFCO_01455, KDHFCO_01865, KDHFCO_06540, KDHFCO_10675

Subsystem: acetaldehyde biosynthesis I